# 2-Oxocarboxylic acid metabolism - Adhaeribacter radiodurans
KEGG pathway add01210
Organism: Adhaeribacter radiodurans (Prokaryotes > Bacteria > Bacteroidota > Adhaeribacter)
The steps and any description are KEGG's general ones. This genome's genes are matched to them by orthology.
Class: Pathway map

2-Oxocarboxylic acids, also called 2-oxo acids and alpha-keto acids, are the most elementary set of metabolites that includes pyruvate (2-oxopropanoate), 2-oxobutanoate, oxaloacetate (2-oxosuccinate) and 2-oxoglutarate. This diagram illustrates the architecture of chain extension and modification reaction modules for 2-oxocarboxylic acids. The chain extension module RM001 is a tricarboxylic pathway where acetyl-CoA derived carbon is used to extend the chain length by one. The chain modification modules RM002 (including RM032) and RM033, together with a reductive amination step (RC00006 or RC00036), generate basic and branched-chain amino acids, respectively. The modification module RM030 is used in the biosynthesis of glucosinolates, a class of plant secondary metabolites, for conversion to oxime followed by addition of thio-glucose moiety. Furthermore, the chain extension from 2-oxoadipate to 2-oxosuberate is followed by coenzyme B biosynthesis in methonogenic archaea.

Valine/isoleucine biosynthesis, pyruvate => valine / 2-oxobutanoate => isoleucine (module M00019, complete in this genome)
1. Pyruvate => (S)-2-Acetolactate. (S)-2-Acetolactate + CO2 <=> 2 Pyruvate (R00226, EC 2.2.1.6). Catalysed by acetolactate synthase I/II/III large subunit: HUW48_13345, ilvB (HUW48_22705); acetolactate synthase I/III small subunit: ilvN (HUW48_22700).
2. (S)-2-Acetolactate <=> 3-Hydroxy-3-methyl-2-oxobutanoic acid (R05071, EC 1.1.1.86). Catalysed by ketol-acid reductoisomerase: ilvC (HUW48_22695).
3. 3-Hydroxy-3-methyl-2-oxobutanoic acid => (R)-2,3-Dihydroxy-3-methylbutanoate. (R)-2,3-Dihydroxy-3-methylbutanoate + NADP+ <=> 3-Hydroxy-3-methyl-2-oxobutanoic acid + NADPH + H+ (R04440, EC 1.1.1.86). Catalysed by ketol-acid reductoisomerase: ilvC.
  Alternative to steps 2-3: (S)-2-Acetolactate => (R)-2,3-Dihydroxy-3-methylbutanoate. (R)-2,3-Dihydroxy-3-methylbutanoate + NADP+ <=> (S)-2-Acetolactate + NADPH + H+ (R04439, EC 1.1.1.86). Catalysed by ketol-acid reductoisomerase: ilvC.
4. (R)-2,3-Dihydroxy-3-methylbutanoate => 3-Methyl-2-oxobutanoic acid. (R)-2,3-Dihydroxy-3-methylbutanoate <=> 3-Methyl-2-oxobutanoic acid + H2O (R04441, EC 4.2.1.9). Catalysed by dihydroxy-acid dehydratase: ilvD (HUW48_22710).
5. 3-Methyl-2-oxobutanoic acid <=> L-Valine. L-Valine + 2-Oxoglutarate <=> 3-Methyl-2-oxobutanoic acid + L-Glutamate (R01214, EC 2.6.1.42). Catalysed by branched-chain amino acid aminotransferase: HUW48_01110, HUW48_11530, HUW48_19580.
6. New starting compound: 2-Oxobutanoate => (S)-2-Aceto-2-hydroxybutanoate. Pyruvate + 2-Oxobutanoate <=> (S)-2-Aceto-2-hydroxybutanoate + CO2 (R08648, EC 2.2.1.6). Catalysed by acetolactate synthase I/II/III large subunit: HUW48_13345, ilvB; acetolactate synthase I/III small subunit: ilvN.
7. (S)-2-Aceto-2-hydroxybutanoate <=> (R)-3-Hydroxy-3-methyl-2-oxopentanoate (R05069, EC 1.1.1.86). Catalysed by ketol-acid reductoisomerase: ilvC.
8. (R)-3-Hydroxy-3-methyl-2-oxopentanoate => (R)-2,3-Dihydroxy-3-methylpentanoate. (R)-2,3-Dihydroxy-3-methylpentanoate + NADP+ <=> (R)-3-Hydroxy-3-methyl-2-oxopentanoate + NADPH + H+ (R05068, EC 1.1.1.86). Catalysed by ketol-acid reductoisomerase: ilvC.
9. (R)-2,3-Dihydroxy-3-methylpentanoate => (S)-3-Methyl-2-oxopentanoic acid. (R)-2,3-Dihydroxy-3-methylpentanoate <=> (S)-3-Methyl-2-oxopentanoic acid + H2O (R05070, EC 4.2.1.9). Catalysed by dihydroxy-acid dehydratase: ilvD.
10. (S)-3-Methyl-2-oxopentanoic acid <=> L-Isoleucine. L-Isoleucine + 2-Oxoglutarate <=> (S)-3-Methyl-2-oxopentanoic acid + L-Glutamate (R02199, EC 2.6.1.42). Catalysed by branched-chain amino acid aminotransferase: HUW48_01110, HUW48_11530, HUW48_19580.

Citrate cycle, first carbon oxidation, oxaloacetate => 2-oxoglutarate (module M00010, complete in this genome)
1. Oxaloacetate + Acetyl-CoA => Citrate. Citrate + CoA <=> Acetyl-CoA + H2O + Oxaloacetate (R00351, EC 2.3.3.1). Catalysed by citrate synthase: HUW48_15550.
2. Citrate => Isocitrate. Citrate <=> cis-Aconitate + H2O (R01325, EC 4.2.1.3). Catalysed by aconitate hydratase A / 2-methylisocitrate dehydratase: HUW48_18800. Then: Isocitrate <=> cis-Aconitate + H2O (R01900, EC 4.2.1.3). Catalysed by aconitate hydratase A / 2-methylisocitrate dehydratase: HUW48_18800. Alternatively: Citrate <=> Isocitrate (R01324, EC 4.2.1.3). Catalysed by aconitate hydratase A / 2-methylisocitrate dehydratase: HUW48_18800.
3. Isocitrate => 2-Oxoglutarate. Isocitrate + NADP+ <=> Oxalosuccinate + NADPH + H+ (R01899, EC 1.1.1.42). Catalysed by isocitrate dehydrogenase: HUW48_01840. Then: Oxalosuccinate <=> 2-Oxoglutarate + CO2 (R00268, EC 1.1.1.42). Catalysed by isocitrate dehydrogenase: HUW48_01840. Alternatively: Isocitrate + NADP+ <=> 2-Oxoglutarate + CO2 + NADPH + H+ (R00267, EC 1.1.1.42). Catalysed by isocitrate dehydrogenase: HUW48_01840. Alternatively: Isocitrate + NAD+ <=> 2-Oxoglutarate + CO2 + NADH + H+ (R00709, EC 1.1.1.41). Catalysed by isocitrate dehydrogenase (NAD+): HUW48_16380.

Ornithine biosynthesis, glutamate => ornithine (module M00028, complete in this genome)
1. L-Glutamate => N-Acetyl-L-glutamate. Acetyl-CoA + L-Glutamate <=> CoA + N-Acetyl-L-glutamate (R00259, EC 2.3.1.1). Catalysed by amino-acid N-acetyltransferase: HUW48_00140, HUW48_02355.
2. N-Acetyl-L-glutamate => N-Acetyl-L-glutamate 5-phosphate. ATP + N-Acetyl-L-glutamate <=> ADP + N-Acetyl-L-glutamate 5-phosphate (R02649, EC 2.7.2.8). Catalysed by acetylglutamate kinase: argB (HUW48_11440).
3. N-Acetyl-L-glutamate 5-phosphate => N-Acetyl-L-glutamate 5-semialdehyde. N-Acetyl-L-glutamate 5-semialdehyde + Orthophosphate + NADP+ <=> N-Acetyl-L-glutamate 5-phosphate + NADPH + H+ (R03443, EC 1.2.1.38). Catalysed by N-acetyl-gamma-glutamyl-phosphate reductase: HUW48_11425.
4. N-Acetyl-L-glutamate 5-semialdehyde => N-Acetylornithine. N-Acetylornithine + 2-Oxoglutarate <=> N-Acetyl-L-glutamate 5-semialdehyde + L-Glutamate (R02283, EC 2.6.1.11). Catalysed by acetylornithine/N-succinyldiaminopimelate aminotransferase: HUW48_11430.
5. N-Acetylornithine => L-Ornithine. N-Acetylornithine + H2O <=> Acetate + L-Ornithine (R00669, EC 3.5.1.16). Catalysed by acetylornithine deacetylase: HUW48_11450.

Leucine biosynthesis, 2-oxoisovalerate => 2-oxoisocaproate (module M00432, complete in this genome)
1. 3-Methyl-2-oxobutanoic acid + Acetyl-CoA => alpha-Isopropylmalate. alpha-Isopropylmalate + CoA <=> Acetyl-CoA + 3-Methyl-2-oxobutanoic acid + H2O (R01213, EC 2.3.3.13). Catalysed by 2-isopropylmalate synthase: HUW48_22730.
2. alpha-Isopropylmalate => (2R,3S)-3-Isopropylmalate. alpha-Isopropylmalate <=> 2-Isopropylmaleate + H2O (R03968, EC 4.2.1.33). Catalysed by 3-isopropylmalate/(R)-2-methylmalate dehydratase large subunit: leuC (HUW48_22735); 3-isopropylmalate/(R)-2-methylmalate dehydratase small subunit: leuD (HUW48_22740). Then: (2R,3S)-3-Isopropylmalate <=> 2-Isopropylmaleate + H2O (R04001, EC 4.2.1.33). Catalysed by 3-isopropylmalate/(R)-2-methylmalate dehydratase large subunit: leuC; 3-isopropylmalate/(R)-2-methylmalate dehydratase small subunit: leuD.
3. (2R,3S)-3-Isopropylmalate => 4-Methyl-2-oxopentanoate. (2R,3S)-3-Isopropylmalate + NAD+ <=> (2S)-2-Isopropyl-3-oxosuccinate + NADH + H+ (R04426, EC 1.1.1.85). Catalysed by 3-isopropylmalate dehydrogenase: leuB (HUW48_05185). Then: 4-Methyl-2-oxopentanoate + CO2 <=> (2S)-2-Isopropyl-3-oxosuccinate (R01652). Non-enzymatic.

Isoleucine biosynthesis, pyruvate => 2-oxobutanoate (module M00535, partly present)
1. Pyruvate => (R)-2-Methylmalate. Reaction R07399. No gene is listed for this step.
2. (R)-2-Methylmalate => 2-Methylmaleate. (R)-2-Methylmalate <=> 2-Methylmaleate + H2O (R03896, EC 4.2.1.35). Catalysed by 3-isopropylmalate/(R)-2-methylmalate dehydratase large subunit: leuC; 3-isopropylmalate/(R)-2-methylmalate dehydratase small subunit: leuD.
3. 2-Methylmaleate => D-erythro-3-Methylmalate. 2-Methylmaleate + H2O <=> D-erythro-3-Methylmalate (R03898, EC 4.2.1.35). Catalysed by 3-isopropylmalate/(R)-2-methylmalate dehydratase large subunit: leuC; 3-isopropylmalate/(R)-2-methylmalate dehydratase small subunit: leuD.
4. D-erythro-3-Methylmalate => 2-Oxobutanoate. 2-Oxobutanoate + CO2 + NADH + H+ <=> D-erythro-3-Methylmalate + NAD+ (R00994, EC 1.1.1.85). Catalysed by 3-isopropylmalate dehydrogenase: leuB.

Further reactions
  L-Aspartate => 4-Phospho-L-aspartate. ATP + L-Aspartate <=> ADP + 4-Phospho-L-aspartate (R00480, EC 2.7.2.4). Catalysed by aspartate kinase: HUW48_05300, HUW48_06250, HUW48_07780.
  4-Phospho-L-aspartate => L-Aspartate 4-semialdehyde. L-Aspartate 4-semialdehyde + Orthophosphate + NADP+ <=> 4-Phospho-L-aspartate + NADPH + H+ (R02291, EC 1.2.1.11). Catalysed by aspartate-semialdehyde dehydrogenase: HUW48_19955.
  2-Oxoglutarate <=> L-Glutamate. L-Alanine + 2-Oxoglutarate <=> Pyruvate + L-Glutamate (R00258, EC 2.6.1.2). Catalysed by alanine-synthesizing transaminase: HUW48_25155.
  Links 2-Oxoglutarate + L-Phenylalanine and L-Glutamate + Phenylpyruvate. L-Phenylalanine + 2-Oxoglutarate <=> Phenylpyruvate + L-Glutamate (R00694, EC 2.6.1.1). Catalysed by aspartate aminotransferase: HUW48_10825, HUW48_12995.
  Links 2-Oxoglutarate + L-Tyrosine and L-Glutamate + 3-(4-Hydroxyphenyl)pyruvate. L-Tyrosine + 2-Oxoglutarate <=> 3-(4-Hydroxyphenyl)pyruvate + L-Glutamate (R00734, EC 2.6.1.1). Catalysed by aspartate aminotransferase: HUW48_10825, HUW48_12995.
  2-Oxoglutarate => Succinyl-CoA. 2-Oxoglutarate + CoA + NAD+ <=> Succinyl-CoA + CO2 + NADH + H+ (R08549, EC 1.2.1.105). Catalysed by 2-oxoglutarate dehydrogenase E1 component: HUW48_22915; dihydrolipoyl dehydrogenase: lpdA (HUW48_18965), lpdA (HUW48_22900); 2-oxoglutarate dehydrogenase E2 component (dihydrolipoamide succinyltransferase): HUW48_19285, odhB (HUW48_22910).
  2-Oxoadipate => Glutaryl-CoA. 2-Oxoadipate + CoA + NAD+ <=> Glutaryl-CoA + CO2 + NADH + H+ (R01933, EC 1.2.1.-). Catalysed by dihydrolipoyl dehydrogenase: lpdA; 2-oxoglutarate dehydrogenase E2 component (dihydrolipoamide succinyltransferase): HUW48_19285, odhB.
  Pyruvate => Acetyl-CoA. Pyruvate + CoA + NAD+ <=> Acetyl-CoA + CO2 + NADH + H+ (R00209, EC 1.2.1.104). Catalysed by pyruvate dehydrogenase E1 component subunit alpha: pdhA (HUW48_25385); pyruvate dehydrogenase E1 component subunit beta: HUW48_13285; dihydrolipoyl dehydrogenase: lpdA; pyruvate dehydrogenase E2 component (dihydrolipoyllysine-residue acetyltransferase): HUW48_11035.
  3-Methyl-2-oxobutanoic acid => 2-Methylpropanoyl-CoA. 3-Methyl-2-oxobutanoic acid + CoA + NAD+ <=> 2-Methylpropanoyl-CoA + CO2 + NADH + H+ (R01210, EC 1.2.1.25). Catalysed by dihydrolipoyl dehydrogenase: lpdA; 2-oxoisovalerate dehydrogenase E1 component: HUW48_12005, HUW48_20175.
  2-Oxobutanoate <=> (S)-2-Aminobutanoate. (S)-2-Aminobutanoate + 2-Oxoglutarate <=> 2-Oxobutanoate + L-Glutamate (R10991, EC 2.6.1.42). Catalysed by branched-chain amino acid aminotransferase: HUW48_01110, HUW48_11530, HUW48_19580.
  (S)-3-Methyl-2-oxopentanoic acid => (S)-2-Methylbutanoyl-CoA. (S)-3-Methyl-2-oxopentanoic acid + CoA + NAD+ <=> (S)-2-Methylbutanoyl-CoA + CO2 + NADH + H+ (R03171, EC 1.2.1.25). Catalysed by dihydrolipoyl dehydrogenase: lpdA; 2-oxoisovalerate dehydrogenase E1 component: HUW48_12005, HUW48_20175.
  Oxaloacetate <=> L-Aspartate. L-Aspartate + 2-Oxoglutarate <=> Oxaloacetate + L-Glutamate (R00355, EC 2.6.1.1). Catalysed by aspartate aminotransferase: HUW48_10825, HUW48_12995.
  alpha-Isopropylmalate => (2R,3S)-3-Isopropylmalate. (2R,3S)-3-Isopropylmalate <=> alpha-Isopropylmalate (R10170, EC 4.2.1.33). Catalysed by 3-isopropylmalate/(R)-2-methylmalate dehydratase large subunit: leuC; 3-isopropylmalate/(R)-2-methylmalate dehydratase small subunit: leuD.
  (2R,3S)-3-Isopropylmalate => 4-Methyl-2-oxopentanoate. (2R,3S)-3-Isopropylmalate + NAD+ <=> 4-Methyl-2-oxopentanoate + CO2 + NADH + H+ (R10052, EC 1.1.1.85). Catalysed by 3-isopropylmalate dehydrogenase: leuB.
  4-Methyl-2-oxopentanoate <=> L-Leucine. L-Leucine + 2-Oxoglutarate <=> 4-Methyl-2-oxopentanoate + L-Glutamate (R01090, EC 2.6.1.42). Catalysed by branched-chain amino acid aminotransferase: HUW48_01110, HUW48_11530, HUW48_19580.
  4-Methyl-2-oxopentanoate => 3-Methylbutanoyl-CoA. 4-Methyl-2-oxopentanoate + CoA + NAD+ <=> 3-Methylbutanoyl-CoA + CO2 + NADH + H+ (R01651, EC 1.2.1.25). Catalysed by dihydrolipoyl dehydrogenase: lpdA; 2-oxoisovalerate dehydrogenase E1 component: HUW48_12005, HUW48_20175.
  2-(2'-Methylthio)ethylmalic acid <=> 3-(2'-Methylthio)ethylmalic acid (R08620, EC 4.2.1.170). Catalysed by 3-isopropylmalate/(R)-2-methylmalate dehydratase large subunit: leuC.
  Links 2-Oxo-5-methylthiopentanoic acid and Homomethionine. 2-Oxo-5-methylthiopentanoic acid + L-Amino acid <=> Homomethionine + 2-Oxo acid (R08622, EC 2.6.1.-). Catalysed by branched-chain amino acid aminotransferase: HUW48_01110, HUW48_11530, HUW48_19580.
  2-(3'-Methylthio)propylmalic acid <=> 3-(3'-Methylthio)propylmalic acid (R08624, EC 4.2.1.170). Catalysed by 3-isopropylmalate/(R)-2-methylmalate dehydratase large subunit: leuC.
  Links 2-Oxo-6-methylthiohexanoic acid and Dihomomethionine. 2-Oxo-6-methylthiohexanoic acid + L-Amino acid <=> Dihomomethionine + 2-Oxo acid (R08626, EC 2.6.1.-). Catalysed by branched-chain amino acid aminotransferase: HUW48_01110, HUW48_11530, HUW48_19580.
  2-(4'-Methylthio)butylmalic acid <=> 3-(4'-Methylthio)butylmalic acid (R08628, EC 4.2.1.170). Catalysed by 3-isopropylmalate/(R)-2-methylmalate dehydratase large subunit: leuC.
  2-(5'-Methylthio)pentylmalic acid <=> 3-(5'-Methylthio)pentylmalic acid (R08634, EC 4.2.1.170). Catalysed by 3-isopropylmalate/(R)-2-methylmalate dehydratase large subunit: leuC.
  2-(6'-Methylthio)hexylmalic acid <=> 3-(6'-Methylthio)hexylmalic acid (R08641, EC 4.2.1.170). Catalysed by 3-isopropylmalate/(R)-2-methylmalate dehydratase large subunit: leuC.
  2-(7'-Methylthio)heptylmalic acid <=> 3-(7'-Methylthio)heptylmalic acid (R08645, EC 4.2.1.170). Catalysed by 3-isopropylmalate/(R)-2-methylmalate dehydratase large subunit: leuC.

Modules complete in this genome
  Valine/isoleucine biosynthesis, pyruvate => valine / 2-oxobutanoate => isoleucine (M00019)
  Ornithine biosynthesis, glutamate => ornithine (M00028)
  Citrate cycle, first carbon oxidation, oxaloacetate => 2-oxoglutarate (M00010)
  Citrate cycle, second carbon oxidation, 2-oxoglutarate => oxaloacetate (M00011)
  Leucine biosynthesis, 2-oxoisovalerate => 2-oxoisocaproate (M00432)
  Pyruvate oxidation, pyruvate => acetyl-CoA (M00307)
